Triacylglycerol Degradation TG(20:1(11Z)/18:1(9Z)/22:0) (SMP0013651, PW014515)

Organism: Arabidopsis thaliana
Category: Metabolic

Summary
In higher plants, the primary seed storage reserve is triacylglycerol rather than carbohydrates. Thus, triacylglycerol degradation is an important pathway from which plants obtain energy for growth. First, triacylglycerol lipase, an enzyme localized to the oil body (storage vacuole) membrane, catalyzes the conversion of a triglyceride into a 1,2-diglyceride. Second, the predicted enzyme diglyceride lipase (coloured orange in the image) is theorized to catalyze the conversion of a 1,2-diglyceride iinto a 2-acylglycerol. Third, a 2-acylglycerol is spontaneously converted into a 1-monoglyceride. Fourth, acylhydrolase catalyzes the conversion of a 1-monoglyceride into glycerol. Fifth, glycerol kinase catalyzes the conversion of glycerol into glycerol 3-phosphate. Sixth, glycerol-3-phosphate dehydrogenase (coloured dark green in the image), localized to the mitochondrial inner membrane, catalyzes the conversion of glycerol 3-phosphate into glycerone phosphate.

Proteins
glycerol kinase (NHO1, Q9M8L4); acylhydrolase (DSEL, O49523); glycerol 3-phosphate transporter (?, Z0Z000); glycerol-3-phosphate dehydrogenase (SDP6, Q9SS48); diglyceride lipase (?, Z0Z000); triacylglycerol lipase (SDP1, Q9LZA6)

Metabolites
11Z-Eicosenoic acid; Adenosine diphosphate; Adenosine triphosphate; Behenic acid; DG(20:1(11Z)/18:1(9Z)/0:0); Glycerol; Glycerol 3-phosphate; Glycerone phosphate; Hydrogen Ion; MG(0:0/18:1(9Z)/0:0); MG(18:1(9Z)/0:0/0:0); Oleic acid; TG(20:1(11Z)/18:1(9Z)/22:0); Water; an electron-transfer quinone; electron-transfer quinol

Steps
1. Water + TG(20:1(11Z)/18:1(9Z)/22:0) => DG(20:1(11Z)/18:1(9Z)/0:0) + Hydrogen Ion + Behenic acid; catalysed by triacylglycerol lipase (SDP1); EC 3.1.1.3
2. DG(20:1(11Z)/18:1(9Z)/0:0) + Water => MG(0:0/18:1(9Z)/0:0) + Hydrogen Ion + 11Z-Eicosenoic acid; catalysed by diglyceride lipase (?); EC 3.1.1.34/3.1.1.79
3. MG(0:0/18:1(9Z)/0:0) => MG(18:1(9Z)/0:0/0:0); spontaneous
4. Water + MG(18:1(9Z)/0:0/0:0) => Glycerol + Oleic acid + Hydrogen Ion; catalysed by acylhydrolase (DSEL); EC 3.1.1.23
5. Glycerol + Adenosine triphosphate <=> Adenosine diphosphate + Hydrogen Ion + Glycerol 3-phosphate; catalysed by glycerol kinase (NHO1); EC 2.7.1.30
6. Transport: Glycerol 3-phosphate [Cytosol] => Glycerol 3-phosphate [Mitochondrial Inner Membrane]; transporter: glycerol 3-phosphate transporter (?)
7. Glycerol 3-phosphate + an electron-transfer quinone => Glycerone phosphate + electron-transfer quinol; catalysed by glycerol-3-phosphate dehydrogenase (SDP6); EC 1.1.5.3

Linked pathways
diacylglycerol and triacylglycerol biosynthesis via TG(20:1(11Z)/18:1(9Z)/22:0)

References
PMID 22303259, PMID 21477884, PMID 14756771, PMID 12586344